# Sesquiterpenoid and triterpenoid biosynthesis - Burkholderia plantarii PG1
KEGG pathway bgp00909
Organism: Burkholderia plantarii PG1 (Prokaryotes > Bacteria > Betaproteobacteria > Burkholderia)
Genes are placed on KEGG's reference pathway by orthology. The organism may not use every step.
Class: Metabolism > Metabolism of terpenoids and polyketides

Sesquiterpenoids (C15 terpenoids) are a group of terpenoids consisting of three isoprene units. They are derive from farnesyl diphosphate (FPP) and can be cyclized to produce various skeletal structures. Sesquiterpenoid biosynthesis begins with the loss of diphosphate from FPP under the action of sesquiterpene synthesis enzymes, generating an allylic cation that is highly susceptible to intramolecular attacks. Cyclization of the farnesyl cation may take place onto either of the remaining double bonds with the result that 6-, 10-, or 11-membered rings may be formed. Many sesquiterpenoids have been isolated from plants, fungi, marine organisms, and Streptomyces species. This map shows a few examples of acyclic and cyclic sesquiterpenoids.

Reactions
trans,trans-Farnesyl diphosphate => Presqualene diphosphate. 2 trans,trans-Farnesyl diphosphate <=> Diphosphate + Presqualene diphosphate (R00702, EC 2.5.1.21). Catalysed by farnesyl-diphosphate farnesyltransferase: BGL_2c28380.
Presqualene diphosphate => Squalene. Presqualene diphosphate + NADPH + H+ <=> Diphosphate + Squalene + NADP+ (R02872, EC 2.5.1.21). Catalysed by farnesyl-diphosphate farnesyltransferase: BGL_2c28380.
Squalene <=> Diploptene (R07322, EC 5.4.99.17). Catalysed by squalene-hopene/tetraprenyl-beta-curcumene cyclase: BGL_2c02630, BGL_2c29490.
Squalene => Diplopterol. Squalene + H2O <=> Diplopterol (R07323, EC 4.2.1.129). Catalysed by squalene-hopene/tetraprenyl-beta-curcumene cyclase: BGL_2c02630, BGL_2c29490.
